AGORA2 Enterococcus casseliflavus EC20: Beta-alanine metabolism
Organism: Enterococcus casseliflavus EC20
7 reactions and 14 genes.

1. Aminobutyraldehyde Dehydrogenase (ABUTD), EC 1.2.1.-, 1.2.1.19, 1.2.1.3
   4-Aminobutanal + H2O + NAD+ -> 4-Aminobutanoate + 2 H+ + NADH  (cytosol)
   Genes: ECBG_RS0108860 or WP_015510328.1

2. Aspartate 1-Decarboxylase (ASP1DC), EC 4.1.1.11, 4.1.1.15
   L-aspartate + H+ -> beta-alanine + CO2  (cytosol)
   Genes: ECBG_RS0110935 or WP_015510549.1

3. B-alanine-pyruvate aminotransferase (APATr), EC 2.6.1.18
   beta-alanine + Pyruvate <-> L-alanine + 3-oxopropanoate  (cytosol)
   Genes: WP_015509790.1

4. beta-Alanyl-N(pai)-methyl-L-histidine hydrolase (BAMHH)
   Anserine + H2O <-> 3-Methylhistidine + beta-alanine  (cytosol)
   Genes: WP_015509503.1

5. N-(D-1-carboxyethyl)-beta-alanine:NAD+ oxidoreductase(beta-alanine-forming) (CEBALAOR)
   beta-Alanopine + H2O + NAD+ <-> beta-alanine + H+ + NADH + Pyruvate  (cytosol)
   Genes: WP_015510134.1 or ECBG_RS0107175 or ECBG_RS0105925 or P0G38_RS06225

6. N-Acetyl-beta-alanine amidohydrolase (NABALAAH)
   H2O + N-Acetyl-beta-alanine <-> Acetate + beta-alanine  (cytosol)
   Genes: ECBG_RS0104995 or WP_015509900.1

7. beta-Alanyl-CoA cmmonia-lyase (BACOAAL)
   beta-Alanyl-CoA <-> H+ + Ammonium + acryloyl-CoA(4-)  (cytosol)
   Genes: WP_015510606.1 or ECBG_RS0111290